A KEGG organism pathway
Organism: Pseudomonas putida HB3267 (Prokaryotes > Bacteria > other Gammaproteobacteria > Pseudomonas) (part 9 of 9)
Derived from the reference map by orthology, which does not show that the pathway is active here.

Further reactions:
R-S-Cysteinylglycine <=> S-Substituted L-cysteine. R-S-Cysteinylglycine + H2O <=> S-Substituted L-cysteine + Glycine (R04951, EC 3.4.11.1, 3.4.11.2). Catalysed by leucyl aminopeptidase: B479_05195; aminopeptidase N: pepN.
Glutathione disulfide <=> Glutathione. 2 Glutathione + NADP+ <=> Glutathione disulfide + NADPH + H+ (R00115, EC 1.8.1.7). Catalysed by glutathione reductase (NADPH): B479_16440.
Glutathione <=> 5-Oxoproline + Cys-Gly. Glutathione <=> Cys-Gly + 5-Oxoproline (R11861, EC 4.3.2.7). Catalysed by glutathione-specific gamma-glutamylcyclotransferase: B479_25600.
Glutathione disulfide <=> Glutathione. Hydrogen peroxide + 2 Glutathione <=> Glutathione disulfide + 2 H2O (R00274, EC 1.11.1.9). Catalysed by glutathione peroxidase: B479_04375, B479_06465, B479_07305.
Glutathione disulfide <=> Glutathione. 2 Glutathione + ROOH <=> Glutathione disulfide + H2O + ROH (R12578, EC 1.11.1.27). Catalysed by glutaredoxin/glutathione-dependent peroxiredoxin: B479_12835.
L-Fuculose 1-phosphate <=> Glycerone phosphate. L-Fuculose 1-phosphate <=> Glycerone phosphate + (S)-Lactaldehyde (R02262, EC 4.1.2.17). Catalysed by L-fuculose-phosphate aldolase: B479_07885.
Nitroalkane <=> Nitrite. Ethylnitronate + Oxygen + Reduced FMN <=> Acetaldehyde + Nitrite + FMN + H2O (R00025, EC 1.13.12.16). Catalysed by nitronate monooxygenase: B479_02630, B479_16475.
Peptide <=> L-Proline. Peptide + H2O <=> L-Proline + Peptide (R00135, EC 3.4.11.5). Catalysed by proline iminopeptidase: B479_24600.
4-Hydroxy-2-oxoglutarate <=> Glyoxylate. 4-Hydroxy-2-oxoglutarate <=> Pyruvate + Glyoxylate (R00470, EC 4.1.3.42). Catalysed by 2-dehydro-3-deoxyphosphogluconate aldolase / (4S)-4-hydroxy-2-oxoglutarate aldolase: B479_05400.
L-Asparagine <=> L-Aspartate. L-Asparagine + H2O <=> L-Aspartate + Ammonia (R00485, EC 3.5.1.1, 3.5.1.38). Catalysed by L-asparaginase: B479_02965, B479_20540; glutamin-(asparagin-)ase: B479_09975.
Nitrile <=> Ammonia. Nitrile + 2 H2O <=> Carboxylate + Ammonia (R00540, EC 3.5.5.1). Catalysed by nitrilase: B479_13035.
L-Asparagine <=> L-Aspartate. ATP + L-Aspartate + L-Glutamine + H2O <=> AMP + Diphosphate + L-Asparagine + L-Glutamate (R00578, EC 6.3.5.4). Catalysed by asparagine synthase (glutamine-hydrolysing): B479_06750.
ITP <=> IMP. ITP + H2O <=> IMP + Diphosphate (R00720, EC 3.6.1.66). Catalysed by XTP/dITP diphosphohydrolase: B479_24970; nucleoside triphosphate diphosphatase: mazG.
ITP <=> IDP. ATP + IDP <=> ADP + ITP (R00722, EC 2.7.4.6). Catalysed by nucleoside-diphosphate kinase: ndk.
Ethanol <=> Acetaldehyde. Ethanol + NADP+ <=> Acetaldehyde + NADPH + H+ (R00746, EC 1.1.1.2). Catalysed by alcohol dehydrogenase (NADP+): B479_16370.
Ethanol <=> Acetaldehyde. Ethanol + NAD+ <=> Acetaldehyde + NADH + H+ (R00754, EC 1.1.1.1). Catalysed by S-(hydroxymethyl)glutathione dehydrogenase / alcohol dehydrogenase: B479_06130; alcohol dehydrogenase, propanol-preferring: B479_16535.
D-Ribose <=> D-Ribose 5-phosphate. ATP + D-Ribose <=> ADP + D-Ribose 5-phosphate (R01051, EC 2.7.1.15). Catalysed by ribokinase: B479_10000.
ADP-ribose <=> D-Ribose 5-phosphate. ADP-ribose + H2O <=> AMP + D-Ribose 5-phosphate (R01054, EC 3.6.1.13, 3.6.1.-). Catalysed by ADP-ribose diphosphatase: nudF (B479_24060); ADP compounds hydrolase: nudE (B479_01735).
Butanal <=> Butanoyl-CoA. Butanal + CoA + NAD+ <=> Butanoyl-CoA + NADH + H+ (R01172, EC 1.2.1.10). Catalysed by acetaldehyde dehydrogenase: B479_25870.
O-Acetyl-L-homoserine <=> L-Homocysteine. O-Acetyl-L-homoserine + Hydrogen sulfide <=> L-Homocysteine + Acetate (R01287, EC 2.5.1.49). Catalysed by O-acetylhomoserine (thiol)-lyase: B479_10720.
2-Oxosuccinamate <=> Oxaloacetate. 2-Oxosuccinamate + H2O <=> Oxaloacetate + Ammonia (R00348, EC 3.5.1.3). Catalysed by omega-amidase: B479_04795.
5-Methylcytosine <=> Thymine. 5-Methylcytosine + H2O <=> Thymine + Ammonia (R01411, EC 3.5.4.1). Catalysed by cytosine/creatinine deaminase: B479_13355.
Cob(I)alamin <=> Cobamide coenzyme. ATP + Cob(I)alamin <=> Triphosphate + Cobamide coenzyme (R01492, EC 2.5.1.17). Catalysed by cob(I)alamin adenosyltransferase: B479_21850; cob(I)alamin adenosyltransferase: B479_06395.
2-Amino-2-deoxy-D-gluconate <=> 2-Dehydro-3-deoxy-D-gluconate. 2-Amino-2-deoxy-D-gluconate <=> 2-Dehydro-3-deoxy-D-gluconate + Ammonia (R01544, EC 4.3.1.9). Catalysed by glucosaminate ammonia-lyase: B479_04405.
Deoxycytidine <=> dCMP. dCMP + H2O <=> Deoxycytidine + Orthophosphate (R01664, EC 3.1.3.5). Catalysed by 5'-nucleotidase: B479_10770; 5'/3'-nucleotidase: surE.
Pyridoxal <=> Pyridoxamine. Pyridoxamine + H2O + Oxygen <=> Pyridoxal + Ammonia + Hydrogen peroxide (R01710, EC 1.4.3.5). Catalysed by pyridoxamine 5'-phosphate oxidase: B479_16565, B479_20705.
Pyridoxal <=> Pyridoxine. Pyridoxine + Oxygen <=> Pyridoxal + Hydrogen peroxide (R01711, EC 1.4.3.5). Catalysed by pyridoxamine 5'-phosphate oxidase: B479_16565, B479_20705.
(R)-S-Lactoylglutathione <=> (R)-Lactate. (R)-S-Lactoylglutathione + H2O <=> Glutathione + (R)-Lactate (R01736, EC 3.1.2.6). Catalysed by hydroxyacylglutathione hydrolase: B479_04350, B479_17635.
2-Keto-D-gluconic acid <=> D-Gluconic acid. D-Gluconic acid + NADP+ <=> 2-Keto-D-gluconic acid + NADPH + H+ (R01739, EC 1.1.1.215). Catalysed by glyoxylate/hydroxypyruvate/2-ketogluconate reductase: B479_22275.
2-Keto-D-gluconic acid <=> D-Gluconic acid. D-Gluconic acid + FAD <=> 2-Keto-D-gluconic acid + FADH2 (R01741, EC 1.1.99.3). Catalysed by gluconate 2-dehydrogenase alpha chain: B479_14220; gluconate 2-dehydrogenase gamma chain: B479_14225.
O-Acetyl-L-homoserine <=> L-Homoserine. Acetyl-CoA + L-Homoserine <=> CoA + O-Acetyl-L-homoserine (R01776, EC 2.3.1.31). Catalysed by homoserine O-acetyltransferase/O-succinyltransferase: metX.
Quinate <=> 3-Dehydroquinate. Quinate + NAD+ <=> 3-Dehydroquinate + NADH + H+ (R01872, EC 1.1.1.24). Catalysed by quinate/shikimate dehydrogenase (NAD+): B479_09845.
Quinate <=> 3-Dehydroquinate. Quinate + PQQ <=> PQQH2 + 3-Dehydroquinate (R01873, EC 1.1.5.8). Catalysed by quinate dehydrogenase (quinone): B479_15240.
O-Acetyl-L-homoserine <=> L-Homocysteine. O-Acetyl-L-homoserine + Thiosulfate + Thioredoxin + H+ <=> L-Homocysteine + Sulfite + Thioredoxin disulfide + Acetate (R02026). Catalysed by cystathionine gamma-synthase: B479_03745; O-acetylhomoserine (thiol)-lyase: B479_10720.
Imidazole-4-acetaldehyde <=> Imidazole-4-acetate. Imidazole-4-acetaldehyde + NAD+ + H2O <=> Imidazole-4-acetate + NADH + H+ (R04065, EC 1.2.1.3). Catalysed by aldehyde dehydrogenase (NAD+): B479_15820.
N-Methylhistamine <=> Methylimidazole acetaldehyde. N-Methylhistamine + H2O + Oxygen <=> Methylimidazole acetaldehyde + Ammonia + Hydrogen peroxide (R04674, EC 1.4.3.4). Catalysed by monoamine oxidase: B479_24380.
Nicotinamide-beta-riboside <=> Nicotinamide D-ribonucleotide. Nicotinamide D-ribonucleotide + H2O <=> Nicotinamide-beta-riboside + Orthophosphate (R02323, EC 3.1.3.5). Catalysed by 5'-nucleotidase: B479_10770; 5'/3'-nucleotidase: surE.
Nicotinamide D-ribonucleotide <=> NAD+. NAD+ + H2O <=> AMP + Nicotinamide D-ribonucleotide (R00103, EC 3.6.1.22, 3.6.1.9). Catalysed by NAD+ diphosphatase: nudC; nucleoside triphosphate diphosphatase: mazG.
Nicotinamide D-ribonucleotide <=> NAD+. ATP + Nicotinamide D-ribonucleotide <=> Diphosphate + NAD+ (R00137, EC 2.7.7.18). Catalysed by nicotinate-nucleotide adenylyltransferase: nadD.
Nicotinamide D-ribonucleotide <=> Nicotinate D-ribonucleotide. Nicotinamide D-ribonucleotide + H2O <=> Nicotinate D-ribonucleotide + Ammonia (R02322, EC 3.5.1.42). Catalysed by nicotinamide-nucleotide amidase: B479_06185, B479_11615.
Deoxyuridine <=> dUMP. dUMP + H2O <=> Deoxyuridine + Orthophosphate (R02102, EC 3.1.3.5). Catalysed by 5'-nucleotidase: B479_10770; 5'/3'-nucleotidase: surE.
(R)-S-Lactoylglutathione <=> Methylglyoxal. (R)-S-Lactoylglutathione <=> Glutathione + Methylglyoxal (R02530, EC 4.4.1.5). Catalysed by lactoylglutathione lyase: B479_16090.
2-Keto-D-gluconic acid <=> 6-Phospho-2-dehydro-D-gluconate. ATP + 2-Keto-D-gluconic acid <=> ADP + 6-Phospho-2-dehydro-D-gluconate (R02658, EC 2.7.1.13). Catalysed by dehydrogluconokinase: B479_14200.
6-Phospho-2-dehydro-D-gluconate <=> 6-Phospho-D-gluconate. 6-Phospho-D-gluconate + NAD+ <=> 6-Phospho-2-dehydro-D-gluconate + NADH + H+ (R02032, EC 1.1.1.43). Catalysed by phosphogluconate 2-dehydrogenase: B479_14190.
6-Phospho-2-dehydro-D-gluconate <=> 6-Phospho-D-gluconate. 6-Phospho-D-gluconate + NADP+ <=> 6-Phospho-2-dehydro-D-gluconate + NADPH + H+ (R02034, EC 1.1.1.43). Catalysed by phosphogluconate 2-dehydrogenase: B479_14190.
beta-D-Fructose 6-phosphate <=> alpha-D-Glucose 6-phosphate. alpha-D-Glucose 6-phosphate <=> beta-D-Fructose 6-phosphate (R02740, EC 5.3.1.9). Catalysed by glucose-6-phosphate isomerase: pgi.
2-Deoxy-D-ribose 5-phosphate <=> Deoxyribose. 2-Deoxy-D-ribose 5-phosphate + ADP <=> Deoxyribose + ATP (R02750, EC 2.7.1.15). Catalysed by ribokinase: B479_10000.
3-Oxoacyl-[acyl-carrier protein] <=> (3R)-3-Hydroxyacyl-[acyl-carrier protein]. (3R)-3-Hydroxyacyl-[acyl-carrier protein] + NADP+ <=> 3-Oxoacyl-[acyl-carrier protein] + NADPH + H+ (R02767, EC 1.1.1.100). Catalysed by 3-oxoacyl-[acyl-carrier protein] reductase: fabG, B479_12060.
(3R)-3-Hydroxyacyl-[acyl-carrier protein] <=> trans-2,3-Dehydroacyl-[acyl-carrier protein]. (3R)-3-Hydroxyacyl-[acyl-carrier protein] <=> trans-2,3-Dehydroacyl-[acyl-carrier protein] + H2O (R10208, EC 4.2.1.59). Catalysed by 3-hydroxyacyl-[acyl-carrier protein] dehydratase / trans-2-decenoyl-[acyl-carrier protein] isomerase: B479_17790; 3-hydroxyacyl-[acyl-carrier-protein] dehydratase: fabZ.
UDP-N-acetylmuramoyl-L-alanine <=> UDP-N-acetylmuramoyl-L-alanyl-D-glutamate. ATP + UDP-N-acetylmuramoyl-L-alanine + D-Glutamate <=> ADP + Orthophosphate + UDP-N-acetylmuramoyl-L-alanyl-D-glutamate (R02783, EC 6.3.2.9). Catalysed by UDP-N-acetylmuramoylalanine--D-glutamate ligase: murD (B479_21920).
UDP-N-acetylmuramoyl-L-alanyl-gamma-D-glutamyl-L-lysine <=> UDPMurNAc(oyl-L-Ala-D-gamma-Glu-L-Lys-D-Ala-D-Ala). ATP + UDP-N-acetylmuramoyl-L-alanyl-gamma-D-glutamyl-L-lysine + D-Alanyl-D-alanine <=> ADP + Orthophosphate + UDPMurNAc(oyl-L-Ala-D-gamma-Glu-L-Lys-D-Ala-D-Ala) (R04573, EC 6.3.2.10). Catalysed by UDP-N-acetylmuramoyl-tripeptide--D-alanyl-D-alanine ligase: B479_21930.
UDPMurNAc(oyl-L-Ala-D-gamma-Glu-L-Lys-D-Ala-D-Ala) <=> MurAc(oyl-L-Ala-D-gamma-Glu-L-Lys-D-Ala-D-Ala)-diphospho-undecaprenol. UDPMurNAc(oyl-L-Ala-D-gamma-Glu-L-Lys-D-Ala-D-Ala) + di-trans,poly-cis-Undecaprenyl phosphate <=> UMP + MurAc(oyl-L-Ala-D-gamma-Glu-L-Lys-D-Ala-D-Ala)-diphospho-undecaprenol (R05629, EC 2.7.8.13). Catalysed by phospho-N-acetylmuramoyl-pentapeptide-transferase: mraY.
MurAc(oyl-L-Ala-D-gamma-Glu-L-Lys-D-Ala-D-Ala)-diphospho-undecaprenol <=> Undecaprenyl-diphospho-N-acetylmuramoyl-(N-acetylglucosamine)-L-alanyl-gamma-D-glutamyl-L-lysyl-D-alanyl-D-alanine. MurAc(oyl-L-Ala-D-gamma-Glu-L-Lys-D-Ala-D-Ala)-diphospho-undecaprenol + UDP-N-acetyl-alpha-D-glucosamine <=> Undecaprenyl-diphospho-N-acetylmuramoyl-(N-acetylglucosamine)-L-alanyl-gamma-D-glutamyl-L-lysyl-D-alanyl-D-alanine + UDP (R05662, EC 2.4.1.227). Catalysed by UDP-N-acetylglucosamine--N-acetylmuramyl-(pentapeptide) pyrophosphoryl-undecaprenol N-acetylglucosamine transferase: murG.
XTP <=> Xanthosine 5'-phosphate. XTP + H2O <=> Xanthosine 5'-phosphate + Diphosphate (R02720, EC 3.6.1.66). Catalysed by XTP/dITP diphosphohydrolase: B479_24970.
5-Hydroxyindoleacetaldehyde <=> Serotonin. Serotonin + H2O + Oxygen <=> 5-Hydroxyindoleacetaldehyde + Ammonia + Hydrogen peroxide (R02908, EC 1.4.3.4). Catalysed by monoamine oxidase: B479_24380.
Pantetheine <=> Pantetheine 4'-phosphate. ATP + Pantetheine <=> ADP + Pantetheine 4'-phosphate (R02971, EC 2.7.1.33). Catalysed by type III pantothenate kinase: B479_02670.
UDP-N-acetylmuramoyl-L-alanine <=> UDP-N-acetylmuramate. ATP + UDP-N-acetylmuramate + L-Alanine <=> ADP + Orthophosphate + UDP-N-acetylmuramoyl-L-alanine (R03193, EC 6.3.2.8). Catalysed by UDP-N-acetylmuramate--alanine ligase: murC (B479_21905).
O-Acetyl-L-homoserine <=> L-Cystathionine. O-Acetyl-L-homoserine + L-Cysteine <=> L-Cystathionine + Acetate (R03217, EC 2.5.1.48). Catalysed by cystathionine gamma-synthase: B479_03745.
4-Trimethylammoniobutanal <=> 4-Trimethylammoniobutanoate. 4-Trimethylammoniobutanal + NAD+ + H2O <=> 4-Trimethylammoniobutanoate + NADH + H+ (R03283, EC 1.2.1.3). Catalysed by aldehyde dehydrogenase (NAD+): B479_15820.
2-Carboxy-2,5-dihydro-5-oxofuran-2-acetate <=> 3-Carboxy-cis,cis-muconate (R03307, EC 5.5.1.2). Catalysed by 3-carboxy-cis,cis-muconate cycloisomerase: B479_21495.
3-Carboxy-cis,cis-muconate <=> 3,4-Dihydroxybenzoate. 3,4-Dihydroxybenzoate + Oxygen <=> 3-Carboxy-cis,cis-muconate (R01631, EC 1.13.11.3). Catalysed by protocatechuate 3,4-dioxygenase, alpha subunit: B479_22555; protocatechuate 3,4-dioxygenase, beta subunit: B479_22560.
3-(2,3-Dihydroxyphenyl)propanoate <=> 2-Hydroxy-6-oxonona-2,4-diene-1,9-dioate. 3-(2,3-Dihydroxyphenyl)propanoate + Oxygen <=> 2-Hydroxy-6-oxonona-2,4-diene-1,9-dioate (R04376, EC 1.13.11.16). Catalysed by 2,3-dihydroxyphenylpropionate 1,2-dioxygenase: B479_25885.
1-(1-Alkenyl)-sn-glycero-3-phosphoethanolamine <=> sn-Glycero-3-phosphoethanolamine. 1-(1-Alkenyl)-sn-glycero-3-phosphoethanolamine + H2O <=> Aldehyde + sn-Glycero-3-phosphoethanolamine (R03415, EC 3.3.2.2). Catalysed by alkenylglycerophosphocholine hydrolase: B479_17505.
2-Carboxy-2,5-dihydro-5-oxofuran-2-acetate <=> 2-Oxo-2,3-dihydrofuran-5-acetate. 2-Carboxy-2,5-dihydro-5-oxofuran-2-acetate <=> 2-Oxo-2,3-dihydrofuran-5-acetate + CO2 (R03470, EC 4.1.1.44). Catalysed by 4-carboxymuconolactone decarboxylase: B479_04950, B479_13065, B479_15610, B479_21485.
3'-AMP <=> Adenosine. 3'-AMP + H2O <=> Adenosine + Orthophosphate (R01562, EC 3.1.3.6). Catalysed by 5'/3'-nucleotidase: surE.
3'-UMP <=> Uridine. 3'-UMP + H2O <=> Uridine + Orthophosphate (R01877, EC 3.1.3.6). Catalysed by 5'/3'-nucleotidase: surE.
Carbamate <=> Carbamoyl phosphate. ATP + Carbamate <=> ADP + Carbamoyl phosphate (R01395, EC 2.7.2.2, 6.3.5.5). Catalysed by carbamate kinase: B479_05275; carbamoyl-phosphate synthase large subunit: carB; carbamoyl-phosphate synthase small subunit: B479_22965.
Hydrogen selenide <=> Selenophosphoric acid. ATP + Hydrogen selenide + H2O <=> AMP + Selenophosphoric acid + Orthophosphate (R03595, EC 2.7.9.3). Catalysed by selenide, water dikinase: B479_04600.
Selenophosphoric acid <=> L-Selenocysteinyl-tRNA(Sec). L-Seryl-tRNA(Sec) + Selenophosphoric acid <=> L-Selenocysteinyl-tRNA(Sec) + Orthophosphate (R08219, EC 2.9.1.1). Catalysed by L-seryl-tRNA(Ser) seleniumtransferase: B479_02955.
Glutaminyl-tRNA <=> L-Glutamine. ATP + L-Glutamine + tRNA(Gln) <=> AMP + Diphosphate + Glutaminyl-tRNA (R03652, EC 6.1.1.18). Catalysed by glutaminyl-tRNA synthetase: B479_14955.
Aminoacetone <=> Methylglyoxal. Aminoacetone + H2O + Oxygen <=> Methylglyoxal + Ammonia + Hydrogen peroxide (R02529, EC 1.4.3.4). Catalysed by monoamine oxidase: B479_24380.
Phylloquinone <=> Phylloquinol. Phylloquinone + NADH + H+ <=> Phylloquinol + NAD+ (R03816, EC 1.6.5.2). Catalysed by NAD(P)H dehydrogenase (quinone): B479_12095, B479_15815, B479_16385; NAD(P)H dehydrogenase (quinone): B479_06265.
Glutaminyl-tRNA <=> L-Glutamyl-tRNA(Gln). Glutaminyl-tRNA + L-Glutamate + Orthophosphate + ADP <=> L-Glutamyl-tRNA(Gln) + L-Glutamine + ATP + H2O (R03905, EC 6.3.5.7). Catalysed by aspartyl-tRNA(Asn)/glutamyl-tRNA(Gln) amidotransferase subunit A: gatA (B479_04970); aspartyl-tRNA(Asn)/glutamyl-tRNA(Gln) amidotransferase subunit B: gatB (B479_04965); aspartyl-tRNA(Asn)/glutamyl-tRNA(Gln) amidotransferase subunit C: gatC (B479_04975).
3'-CMP <=> Cytidine. 3'-CMP + H2O <=> Cytidine + Orthophosphate (R02370, EC 3.1.3.6). Catalysed by 5'/3'-nucleotidase: surE.
2-Hydroxyglutarate <=> 2-Hydroxyglutaryl-CoA. Acetyl-CoA + 2-Hydroxyglutarate <=> Acetate + 2-Hydroxyglutaryl-CoA (R04000, EC 2.8.3.12). Catalysed by glutaconate CoA-transferase, subunit A: B479_21515; glutaconate CoA-transferase, subunit B: B479_21510.
3-Hydroxyisovaleryl-CoA <=> 3-Methylcrotonyl-CoA. 3-Hydroxyisovaleryl-CoA <=> 3-Methylcrotonyl-CoA + H2O (R04137, EC 4.2.1.17). Catalysed by enoyl-CoA hydratase: B479_09035, B479_13100; 3-hydroxyacyl-CoA dehydrogenase / enoyl-CoA hydratase / 3-hydroxybutyryl-CoA epimerase / enoyl-CoA isomerase: fadB.
2-Aminoethylphosphonate <=> Phosphonoacetaldehyde. 2-Aminoethylphosphonate + Pyruvate <=> Phosphonoacetaldehyde + L-Alanine (R04152, EC 2.6.1.37). Catalysed by 2-aminoethylphosphonate-pyruvate transaminase: B479_08990.
(2S,3S)-3-Hydroxy-2-methylbutanoyl-CoA <=> 2-Methylacetoacetyl-CoA. (2S,3S)-3-Hydroxy-2-methylbutanoyl-CoA + NAD+ <=> 2-Methylacetoacetyl-CoA + NADH + H+ (R04203, EC 1.1.1.35). Catalysed by 3-hydroxyacyl-CoA dehydrogenase / enoyl-CoA hydratase / 3-hydroxybutyryl-CoA epimerase / enoyl-CoA isomerase: fadB.
(2S,3S)-3-Hydroxy-2-methylbutanoyl-CoA <=> 2-Methylbut-2-enoyl-CoA. (2S,3S)-3-Hydroxy-2-methylbutanoyl-CoA <=> 2-Methylbut-2-enoyl-CoA + H2O (R04204, EC 4.2.1.17). Catalysed by enoyl-CoA hydratase: B479_09035, B479_13100; 3-hydroxyacyl-CoA dehydrogenase / enoyl-CoA hydratase / 3-hydroxybutyryl-CoA epimerase / enoyl-CoA isomerase: fadB.
2-Methylbut-2-enoyl-CoA <=> (S)-2-Methylbutanoyl-CoA. (S)-2-Methylbutanoyl-CoA + Acceptor <=> 2-Methylbut-2-enoyl-CoA + Reduced acceptor (R03172, EC 1.3.8.1, 1.3.8.7). Catalysed by butyryl-CoA dehydrogenase: B479_09030; acyl-CoA dehydrogenase: B479_13910, B479_15845, B479_16315.
Phenylpropanoate <=> cis-3-(Carboxy-ethyl)-3,5-cyclo-hexadiene-1,2-diol. Phenylpropanoate + Oxygen + NADH + H+ <=> cis-3-(Carboxy-ethyl)-3,5-cyclo-hexadiene-1,2-diol + NAD+ (R06782, EC 1.14.12.19). Catalysed by 3-phenylpropionate/trans-cinnamate dioxygenase ferredoxin component: B479_12615.
5-Hydroxyindoleacetaldehyde <=> 5-Hydroxyindoleacetate. 5-Hydroxyindoleacetaldehyde + NAD+ + H2O <=> 5-Hydroxyindoleacetate + H+ + NADH (R04903, EC 1.2.1.3). Catalysed by aldehyde dehydrogenase (NAD+): B479_15820.
5-Hydroxykynurenamine <=> 4,6-Dihydroxyquinoline. 5-Hydroxykynurenamine + H2O + Oxygen <=> 4,6-Dihydroxyquinoline + Ammonia + Hydrogen peroxide + H2O (R04908, EC 1.4.3.4). Catalysed by monoamine oxidase: B479_24380.
5-Hydroxykynurenamine <=> 5-Hydroxykynurenine. 5-Hydroxykynurenamine + CO2 <=> 5-Hydroxykynurenine (R04909, EC 4.1.1.28). Catalysed by aromatic-L-amino-acid/L-tryptophan decarboxylase: B479_10915.
Se-Methyl-L-selenocysteine <=> Methaneselenol. Se-Methyl-L-selenocysteine + H2O <=> Pyruvate + Ammonia + Methaneselenol (R09366, EC 4.4.1.1). Catalysed by cystathionine gamma-lyase: B479_19660.
L-Selenocysteine <=> L-Selenocystathionine. O-Phosphorylhomoserine + L-Selenocysteine <=> L-Selenocystathionine + Orthophosphate (R04944, EC 2.5.1.48). Catalysed by cystathionine gamma-synthase: B479_03745.
Selenohomocysteine <=> L-Selenomethionine. Selenohomocysteine + 5-Methyltetrahydropteroyltri-L-glutamate <=> L-Selenomethionine + Tetrahydropteroyltri-L-glutamate (R09365, EC 2.1.1.13, 2.1.1.14). Catalysed by 5-methyltetrahydrofolate--homocysteine methyltransferase: metH; 5-methyltetrahydropteroyltriglutamate--homocysteine methyltransferase: B479_22465.
L-Selenomethionine <=> Methaneselenol. L-Selenomethionine + H2O <=> Methaneselenol + Ammonia + 2-Oxobutanoate (R04770, EC 4.4.1.1, 4.4.1.11). Catalysed by cystathionine gamma-lyase: B479_19660; methionine-gamma-lyase: B479_22055.
L-Selenomethionine <=> Selenomethionyl-tRNA(Met). ATP + L-Selenomethionine + tRNA(Met) <=> AMP + Diphosphate + Selenomethionyl-tRNA(Met) (R04773, EC 6.1.1.10). Catalysed by methionyl-tRNA synthetase: metG (B479_20840).
L-Selenocysteine <=> L-Selenocystathionine. O-Succinyl-L-homoserine + L-Selenocysteine <=> L-Selenocystathionine + Succinate (R04946, EC 2.5.1.48). Catalysed by cystathionine gamma-synthase: B479_03745.
Guanosine 3'-phosphate <=> Guanosine. Guanosine 3'-phosphate + H2O <=> Guanosine + Orthophosphate (R02148, EC 3.1.3.6). Catalysed by 5'/3'-nucleotidase: surE.
Ethanol <=> Acetaldehyde. Ethanol + 2 Ferricytochrome c <=> 2 Ferrocytochrome c + Acetaldehyde + 2 H+ (R05198, EC 1.1.2.8). Catalysed by alcohol dehydrogenase (cytochrome c): B479_11520, B479_11545.
trans-3-Chloroacrylic acid <=> trans-3-Chloroallyl aldehyde. trans-3-Chloroallyl aldehyde + H2O <=> trans-3-Chloroacrylic acid + 2 H+ (R05237, EC 1.2.1.3). Catalysed by aldehyde dehydrogenase (NAD+): B479_15820.
trans-3-Chloroallyl aldehyde <=> trans-3-Chloro-2-propene-1-ol. trans-3-Chloro-2-propene-1-ol + NAD+ <=> trans-3-Chloroallyl aldehyde + NADH + H+ (R05233, EC 1.1.1.1). Catalysed by S-(hydroxymethyl)glutathione dehydrogenase / alcohol dehydrogenase: B479_06130; alcohol dehydrogenase, propanol-preferring: B479_16535.
cis-3-Chloroacrylic acid <=> cis-3-Chloroallyl aldehyde. cis-3-Chloroallyl aldehyde + H2O <=> cis-3-Chloroacrylic acid + 2 H+ (R05238, EC 1.2.1.3). Catalysed by aldehyde dehydrogenase (NAD+): B479_15820.
cis-3-Chloroallyl aldehyde <=> cis-3-Chloro-2-propene-1-ol. cis-3-Chloro-2-propene-1-ol + NAD+ <=> cis-3-Chloroallyl aldehyde + NADH + H+ (R05234, EC 1.1.1.1). Catalysed by S-(hydroxymethyl)glutathione dehydrogenase / alcohol dehydrogenase: B479_06130; alcohol dehydrogenase, propanol-preferring: B479_16535.
Chloroacetic acid <=> Chloroacetaldehyde. Chloroacetaldehyde + NAD+ + H2O <=> Chloroacetic acid + NADH + H+ (R05286, EC 1.2.1.3). Catalysed by aldehyde dehydrogenase (NAD+): B479_15820.
Chloroacetaldehyde <=> 2-Chloroethanol. 2-Chloroethanol + 2 Ferricytochrome c <=> Chloroacetaldehyde + 2 Ferrocytochrome c + 2 H+ (R05285, EC 1.1.2.8). Catalysed by alcohol dehydrogenase (cytochrome c): B479_11520, B479_11545.
4-Chlorophenol <=> 4-Chlorocatechol. 4-Chlorophenol + Oxygen + NADPH + H+ <=> 4-Chlorocatechol + NADP+ + H2O (R05441, EC 1.14.13.20). Catalysed by 2,4-dichlorophenol 6-monooxygenase: B479_25850.
D-Galactarate <=> 5-Dehydro-4-deoxy-D-glucarate. D-Galactarate <=> 5-Dehydro-4-deoxy-D-glucarate + H2O (R05608, EC 4.2.1.42). Catalysed by galactarate dehydratase: garD (B479_15390).
Cobalt-precorrin 3 <=> Cobalt-precorrin 4. Cobalt-precorrin 3 + S-Adenosyl-L-methionine <=> Cobalt-precorrin 4 + S-Adenosyl-L-homocysteine (R05809, EC 2.1.1.131). Catalysed by cobalt-precorrin 5A hydrolase / cobalt-factor III methyltransferase / precorrin-3B C17-methyltransferase: B479_23585.
L-Allothreonine <=> Glycine. L-Allothreonine <=> Glycine + Acetaldehyde (R06171, EC 4.1.2.48). Catalysed by threonine aldolase: B479_02055.
2-Fluorobenzoate <=> 2-Fluorocyclohexadiene-cis,cis-1,2-diol-1-carboxylate. 2-Fluorobenzoate + NADH + H+ + Oxygen <=> 2-Fluorocyclohexadiene-cis,cis-1,2-diol-1-carboxylate + NAD+ (R08100, EC 1.14.12.10). Catalysed by benzoate/toluate 1,2-dioxygenase subunit alpha: B479_13475; benzoate/toluate 1,2-dioxygenase subunit beta: B479_13470; benzoate/toluate 1,2-dioxygenase reductase component: B479_13465.
3-Fluorobenzoate <=> 5-Fluorocyclohexadiene-cis,cis-1,2-diol-1-carboxylate. 3-Fluorobenzoate + NADH + H+ + Oxygen <=> 5-Fluorocyclohexadiene-cis,cis-1,2-diol-1-carboxylate + NAD+ (R08109, EC 1.14.12.10). Catalysed by benzoate/toluate 1,2-dioxygenase subunit alpha: B479_13475; benzoate/toluate 1,2-dioxygenase subunit beta: B479_13470; benzoate/toluate 1,2-dioxygenase reductase component: B479_13465.
5-Fluorocyclohexadiene-cis,cis-1,2-diol-1-carboxylate <=> 4-Fluorocatechol. 5-Fluorocyclohexadiene-cis,cis-1,2-diol-1-carboxylate + NAD+ <=> 4-Fluorocatechol + NADH + CO2 + H+ (R08112, EC 1.3.1.25). Catalysed by dihydroxycyclohexadiene carboxylate dehydrogenase: benD.
4-Fluorocatechol <=> 3-Fluoro-cis,cis-muconate. 4-Fluorocatechol + Oxygen <=> 3-Fluoro-cis,cis-muconate (R08115, EC 1.13.11.1). Catalysed by catechol 1,2-dioxygenase: B479_13450.
3-Fluoro-cis,cis-muconate <=> 4-Fluoromuconolactone (R08116, EC 5.5.1.1). Catalysed by muconate cycloisomerase: B479_15785.
4-Fluorobenzoate <=> 4-Fluorocyclohexadiene-cis,cis-1,2-diol-1-carboxylate. 4-Fluorobenzoate + NADH + H+ + Oxygen <=> 4-Fluorocyclohexadiene-cis,cis-1,2-diol-1-carboxylate + NAD+ (R08110, EC 1.14.12.10). Catalysed by benzoate/toluate 1,2-dioxygenase subunit alpha: B479_13475; benzoate/toluate 1,2-dioxygenase subunit beta: B479_13470; benzoate/toluate 1,2-dioxygenase reductase component: B479_13465.
4-Fluorocyclohexadiene-cis,cis-1,2-diol-1-carboxylate <=> 4-Fluorocatechol. 4-Fluorocyclohexadiene-cis,cis-1,2-diol-1-carboxylate + NAD+ <=> 4-Fluorocatechol + NADH + CO2 + H+ (R08113, EC 1.3.1.25). Catalysed by dihydroxycyclohexadiene carboxylate dehydrogenase: benD.
Ethanol <=> Acetaldehyde. Ethanol + Ubiquinone <=> Acetaldehyde + Ubiquinol (R09479, EC 1.1.5.5). Catalysed by alcohol dehydrogenase (quinone), cytochrome c subunit: B479_14215, B479_15465.
Linamarin <=> Acetone cyanohydrin. Linamarin + H2O <=> Acetone cyanohydrin + beta-D-Glucose (R10040, EC 3.2.1.21). Catalysed by beta-glucosidase: B479_21365.
(2-Amino-1-hydroxyethyl)phosphonate <=> Glycine. (2-Amino-1-hydroxyethyl)phosphonate + Oxygen <=> Glycine + Orthophosphate (R10722, EC 1.13.11.78). Catalysed by 2-amino-1-hydroxyethylphosphonate dioxygenase (glycine-forming): B479_25155.
L-Allothreonine <=> L-2-Amino-3-oxobutanoic acid. L-Allothreonine + NADP+ <=> L-2-Amino-3-oxobutanoic acid + NADPH + H+ (R10851, EC 1.1.1.381). Catalysed by 3-hydroxy acid dehydrogenase / malonic semialdehyde reductase: B479_02925, B479_23760.
(S)-2-Aminobutanoate <=> 2-Oxobutanoate. (S)-2-Aminobutanoate + 2-Oxoglutarate <=> 2-Oxobutanoate + L-Glutamate (R10991, EC 2.6.1.42). Catalysed by branched-chain amino acid aminotransferase: B479_12445.
(S)-2-Aminobutanoate <=> gamma-L-Glutamyl-L-2-aminobutyrate. ATP + L-Glutamate + (S)-2-Aminobutanoate <=> ADP + Orthophosphate + gamma-L-Glutamyl-L-2-aminobutyrate (R10993, EC 6.3.2.2). Catalysed by glutamate---cysteine ligase: B479_01650.
gamma-L-Glutamyl-L-2-aminobutyrate <=> Ophthalmate. ATP + gamma-L-Glutamyl-L-2-aminobutyrate + Glycine <=> ADP + Orthophosphate + Ophthalmate (R10994, EC 6.3.2.3). Catalysed by glutathione synthase: B479_24430.
H. pylori KDO2-lipid IVA <=> Stearoyl-KDO2-lipid IVA. Octadecanoyl-[acyl-carrier protein] + H. pylori KDO2-lipid IVA <=> Stearoyl-KDO2-lipid IVA + Acyl-carrier protein (R12193, EC 2.3.1.-). Catalysed by Kdo2-lipid IVA lauroyltransferase/acyltransferase: B479_00645, B479_06675.
Acyl-[acyl-carrier protein] <=> Acyl phosphate. Acyl-[acyl-carrier protein] + Orthophosphate <=> Acyl phosphate + Acyl-carrier protein (R12240, EC 2.3.1.274). Catalysed by phosphate acyltransferase: B479_07470.
Daidzin <=> Daidzein. Daidzin + H2O <=> Daidzein + beta-D-Glucose (R13051, EC 3.2.1.21). Catalysed by beta-glucosidase: B479_21365.
Acyl-[acyl-carrier protein] + Malonyl-[acyl-carrier protein] <=> 3-Oxoacyl-[acyl-carrier protein] + CO2 + Acyl-carrier protein (R02768, EC 2.3.1.179, 2.3.1.41). Catalysed by 3-oxoacyl-[acyl-carrier-protein] synthase I: B479_17795; 3-oxoacyl-[acyl-carrier-protein] synthase II: B479_07490, B479_12045, B479_12050.

Other genes on the map:
B479_18110: cbb3-type cytochrome c oxidase subunit I [K00404; EC 7.1.1.9]
B479_18130: cbb3-type cytochrome c oxidase subunit I [K00404; EC 7.1.1.9]
B479_18115: cbb3-type cytochrome c oxidase subunit II [K00405]
B479_18135: cbb3-type cytochrome c oxidase subunit II [K00405]
B479_18125: cbb3-type cytochrome c oxidase subunit III [K00406]
B479_18145: cbb3-type cytochrome c oxidase subunit III [K00406]
B479_18120: CcoQ_2 [K00407]
B479_18140: cbb3-type cytochrome c oxidase, CcoQ subunit [K00407]
B479_22010: ubiquinol-cytochrome c reductase, iron-sulfur subunit [K00411; EC 7.1.1.8]
B479_22005: cytochrome b/b6 domain-containing protein [K00412]
B479_22000: ubiquinol-cytochrome c reductase, cytochrome c1 [K00413]
B479_01515: fatty acid desaturase [K00507; EC 1.14.19.1]
B479_00195: F0F1 ATP synthase subunit A [K02108]
B479_00185: F0F1 ATP synthase subunit B [K02109]
B479_00190: F0F1 ATP synthase subunit C [K02110]
B479_00175: F0F1 ATP synthase subunit alpha [K02111; EC 7.1.2.2, 7.2.2.1]
B479_00165: F0F1 ATP synthase subunit beta [K02112; EC 7.1.2.2, 7.2.2.1]
B479_00180: F0F1 ATP synthase subunit delta [K02113]
atpC (B479_00160): F0F1 ATP synthase subunit epsilon [K02114]
B479_00170: F0F1 ATP synthase subunit gamma [K02115]
B479_00850: cytochrome C oxidase assembly protein [K02258]
B479_00845: cytochrome c oxidase subunit I [K02274; EC 7.1.1.9]
B479_00840: cytochrome c oxidase subunit II [K02275; EC 7.1.1.9]
B479_00855: cytochrome c oxidase subunit III [K02276; EC 7.1.1.9]
B479_04540: cytochrome o ubiquinol oxidase subunit III [K02299]
B479_04545: cytochrome o ubiquinol oxidase subunit IV [K02300]
B479_02190: lipopolysaccharide heptosyltransferase I [K02841; EC 2.4.99.23]
B479_02185: lipopolysaccharide heptosyltransferase II [K02843; EC 2.4.99.24]
B479_02195: lipopolysaccharide core biosynthesis protein WaaG [K02844; EC 2.4.1.-]
B479_02200: lipopolysaccharide core heptose(I) kinase RfaP [K02848; EC 2.7.1.235]
B479_21940: peptidoglycan glycosyltransferase [K03587; EC 3.4.16.4]
mtgA (B479_25005): monofunctional biosynthetic peptidoglycan transglycosylase [K03814; EC 2.4.99.28]
B479_03615: FAD-dependent pyridine nucleotide-disulfide oxidoreductase [K03885; EC 1.6.5.9]
B479_12260: FAD-dependent pyridine nucleotide-disulfide oxidoreductase [K03885; EC 1.6.5.9]
B479_22750: penicillin-binding protein 1B [K05365; EC 2.4.99.28, 3.4.16.4]
B479_24890: penicillin-binding protein 1A [K05366; EC 2.4.99.28, 3.4.16.4]
B479_03370: penicillin-binding protein 1C [K05367; EC 2.4.99.28]
B479_15945: penicillin-binding protein 2 [K05515; EC 3.4.16.4]
B479_23480: penicillin-binding protein 2 [K05515; EC 3.4.16.4]
B479_23460: serine-type D-Ala-D-Ala carboxypeptidase [K07258; EC 3.4.16.4]
B479_08110: D-alanyl-D-alanine carboxypeptidase/D-alanyl-D-alanine-endopeptidase [K07259; EC 3.4.16.4, 3.4.21.-]
B479_16160: L-ornithine N5-oxygenase [K10531; EC 1.14.13.195, 1.14.13.196]
B479_05350: N-acylglucosamine 2-epimerase [K18479; EC 5.3.1.31]
B479_25130: hypothetical protein [K21830; EC 3.1.3.75]
B479_25250: oxaloacetate tautomerase [K29029; EC 5.3.2.2]

This pathway is Metabolic pathways - Pseudomonas putida HB3267.
KEGG pathway ppuh01100

Modules complete in this genome:
Valine/isoleucine biosynthesis, pyruvate => valine / 2-oxobutanoate => isoleucine (M00019)
Serine biosynthesis, glycerate-3P => serine (M00020)
Cysteine biosynthesis, serine => cysteine (M00021)
Tryptophan biosynthesis, chorismate => tryptophan (M00023)
Phenylalanine biosynthesis, chorismate => phenylpyruvate => phenylalanine (M00024)
Riboflavin biosynthesis, plants and bacteria, GTP => riboflavin/FMN/FAD (M00125)
Histidine biosynthesis, PRPP => histidine (M00026)
Ornithine biosynthesis, glutamate => ornithine (M00028)
Pyrimidine degradation, uracil => beta-alanine, thymine => 3-aminoisobutanoate (M00046)
De novo purine biosynthesis, PRPP + glutamine => IMP (M00048)
Adenine ribonucleotide biosynthesis, IMP => ADP,ATP (M00049)
Guanine ribonucleotide biosynthesis, IMP => GDP,GTP (M00050)
Pyrimidine ribonucleotide biosynthesis, UMP => UDP/UTP,CDP/CTP (M00052)
Cytochrome c oxidase, cbb3-type (M00156)
Deoxyribonucleotide biosynthesis, ADP/GDP/CDP/UDP => dATP/dGTP/dCTP/dUTP (M00053)
Leucine degradation, leucine => acetoacetate + acetyl-CoA (M00036)
Tyrosine biosynthesis, chorismate => arogenate => tyrosine (M00040)
beta-Oxidation, acyl-CoA synthesis (M00086)
CMP-KDO biosynthesis, ribulose-5P => CMP-KDO (M00063)
Tyrosine degradation, tyrosine => homogentisate (M00044)
Histidine degradation, histidine => N-formiminoglutamate => glutamate (M00045)
NADH:quinone oxidoreductase, prokaryotes (M00144)
Succinate dehydrogenase, prokaryotes (M00149)
Citrate cycle, first carbon oxidation, oxaloacetate => 2-oxoglutarate (M00010)
Citrate cycle, second carbon oxidation, 2-oxoglutarate => oxaloacetate (M00011)
Glyoxylate cycle (M00012)
Glycolysis, core module involving three-carbon compounds (M00002)
Gluconeogenesis, oxaloacetate => fructose-6P (M00003)
Pentose phosphate pathway (Pentose phosphate cycle) (M00004)
PRPP biosynthesis, ribose-5P => PRPP (M00005)
Pentose phosphate pathway, oxidative phase, glucose-6P => ribulose-5P (M00006)
NAD biosynthesis, aspartate => quinolinate => NAD (M00115)
Ubiquinone biosynthesis, prokaryotes, chorismate (+ polyprenyl-PP) => ubiquinol (M00117)
Glutathione biosynthesis, glutamate => glutathione (M00118)
Pentose phosphate pathway, non-oxidative phase, fructose-6P => ribose-5P (M00007)
Entner-Doudoroff pathway, glucose-6P => glyceraldehyde-3P + pyruvate (M00008)
Citrate cycle (TCA cycle, Krebs cycle) (M00009)
Proline biosynthesis, glutamate => proline (M00015)
Lysine biosynthesis, succinyl-DAP pathway, aspartate => lysine (M00016)
Threonine biosynthesis, aspartate => homoserine => threonine (M00018)
Coenzyme A biosynthesis, pantothenate => CoA (M00120)
Heme biosynthesis, plants and bacteria, glutamate => heme (M00121)
Cobalamin biosynthesis, cobyrinate a,c-diamide => cobalamin (M00122)
Biotin biosynthesis, pimeloyl-ACP/CoA => biotin (M00123)
Pyridoxal phosphate biosynthesis, erythrose-4P => pyridoxal-P (M00124)
Assimilatory sulfate reduction, sulfate => H2S (M00176)
Cytochrome bc1 complex respiratory unit (M00151)
Cytochrome c oxidase, prokaryotes (M00155)
UDP-Glc biosynthesis, Glc => UDP-Glc (M00549)
Betaine biosynthesis, choline => betaine (M00555)
Glycine cleavage system (M00621)
Cytochrome o ubiquinol oxidase (M00417)
Benzoate degradation, benzoate => catechol / methylbenzoate => methylcatechol (M00551)
Catechol ortho-cleavage, catechol => 3-oxoadipate (M00568)
Isoleucine biosynthesis, threonine => 2-oxobutanoate => isoleucine (M00570)
F-type ATPase, prokaryotes and chloroplasts (M00157)
Leucine biosynthesis, 2-oxoisovalerate => 2-oxoisocaproate (M00432)
Fatty acid biosynthesis, initiation (M00082)
Fatty acid biosynthesis, elongation (M00083)
CAM (Crassulacean acid metabolism), dark (M00168)
Pyruvate oxidation, pyruvate => acetyl-CoA (M00307)
beta-Oxidation (M00087)
Phosphatidylethanolamine (PE) biosynthesis, PA => PS => PE (M00093)
Arginine biosynthesis, ornithine => arginine (M00844)
Siroheme biosynthesis, glutamyl-tRNA => siroheme (M00846)
dTDP-L-Rha biosynthesis, Glc-1P => dTDP-L-Rha (M00793)
Arginine succinyltransferase pathway, arginine => glutamate (M00879)
Lipoic acid biosynthesis, plants and bacteria, octanoyl-ACP => dihydrolipoyl-E2/H (M00881)
Pyrimidine deoxyribonucleotide biosynthesis, UDP => dTTP (M00938)
Betaine degradation, bacteria, betaine => pyruvate (M00975)
UDP-L-FucNAc biosynthesis, UDP-GlcNAc => UDP-L-FucNAc (M00923)
Hydroxyproline degradation, trans-4-hydroxy-L-proline => 2-oxoglutarate (M00948)
Proline degradation, proline => glutamate (M00970)
Lysine degradation, bacteria, L-lysine => glutarate => succinate/acetyl-CoA (M00957)
Guanine ribonucleotide degradation, GMP => Urate (M00959)
Lysine degradation, bacteria, L-lysine => D-lysine => succinate (M00960)
UDP-GlcNAc biosynthesis, prokaryotes, Fru-6P => UDP-GlcNAc (M00909)
Adenine ribonucleotide degradation, AMP => Urate (M00958)
Ectoine degradation, ectoine => aspartate (M00919)
UDP-MurNAc biosynthesis, Fru-6P => UDP-MurNAc (M00995)
PreQ1 biosynthesis, GTP => 7-Aminomethyl-7-deazaguanine (M00988)
UDP-QuiNAc biosynthesis, UDP-GlcNAc => UDP-QuiNAc (M01009)
UDP-MurNAc biosynthesis, anhMurNAc => UDP-MurNAc (M00996)
Methylcitrate cycle (M00982)
GDP-Man biosynthesis, Fru-6P => GDP-Man (M01000)

Related pathways:
Glycolysis / Gluconeogenesis; Citrate cycle (TCA cycle); Pentose phosphate pathway; Pentose and glucuronate interconversions; Fructose and mannose metabolism; Galactose metabolism; Ascorbate and aldarate metabolism; Fatty acid biosynthesis; Fatty acid degradation; Ubiquinone and other terpenoid-quinone biosynthesis; Oxidative phosphorylation; Arginine biosynthesis; Purine metabolism; Pyrimidine metabolism; Alanine, aspartate and glutamate metabolism; Glycine, serine and threonine metabolism; Monobactam biosynthesis; Cysteine and methionine metabolism; Valine, leucine and isoleucine degradation; Valine, leucine and isoleucine biosynthesis; Lysine biosynthesis; Lysine degradation; Penicillin and cephalosporin biosynthesis; Arginine and proline metabolism; Carbapenem biosynthesis; Histidine metabolism; Tyrosine metabolism; Phenylalanine metabolism; Chlorocyclohexane and chlorobenzene degradation; Benzoate degradation; Fluorobenzoate degradation; Tryptophan metabolism; Phenylalanine, tyrosine and tryptophan biosynthesis; Novobiocin biosynthesis; beta-Alanine metabolism; Taurine and hypotaurine metabolism; Phosphonate and phosphinate metabolism; Selenocompound metabolism; Cyanoamino acid metabolism; D-Amino acid metabolism; Glutathione metabolism; Starch and sucrose metabolism; Amino sugar and nucleotide sugar metabolism; Streptomycin biosynthesis; Polyketide sugar unit biosynthesis; Acarbose and validamycin biosynthesis; Lipopolysaccharide biosynthesis; O-Antigen nucleotide sugar biosynthesis; Exopolysaccharide biosynthesis; Peptidoglycan biosynthesis; Teichoic acid biosynthesis; Glycerolipid metabolism; Inositol phosphate metabolism; Glycerophospholipid metabolism; Ether lipid metabolism; alpha-Linolenic acid metabolism; Pyruvate metabolism; Dioxin degradation; Xylene degradation; Toluene degradation; Chloroalkane and chloroalkene degradation; Naphthalene degradation; Aminobenzoate degradation; Glyoxylate and dicarboxylate metabolism; Nitrotoluene degradation; Propanoate metabolism; Styrene degradation; Butanoate metabolism; C5-Branched dibasic acid metabolism; One carbon pool by folate; Methane metabolism; Carbon fixation by Calvin cycle; Other carbon fixation pathways; Thiamine metabolism; Riboflavin metabolism; Vitamin B6 metabolism; Nicotinate and nicotinamide metabolism; Pantothenate and CoA biosynthesis; Biotin metabolism; Lipoic acid metabolism; Folate biosynthesis; Atrazine degradation; Porphyrin metabolism; Terpenoid backbone biosynthesis; Carotenoid biosynthesis; Pinene, camphor and geraniol degradation; Nitrogen metabolism; Sulfur metabolism; Caprolactam degradation; Degradation of flavonoids; Biosynthesis of various plant secondary metabolites; Biosynthesis of unsaturated fatty acids
